One subsystem of KBase model GCF_000255295.1, a genome-scale metabolic model of Corallococcus coralloides DSM 2259: 23 reactions and 15 genes.
The model file names no subsystems; reactions are grouped by the subsystem or pathway that their identifiers have in BiGG, VMH, KEGG or MetaCyc, so a group may be only a fragment of its pathway.

reaction | equation | compartment | EC | gene rule | PMID
Uroporphyrinogen I carboxy-lyase | 4 H+ + UroporphyrinogenI <=> 4 CO2 + CoproporphyrinogenI | cytosol | 4.1.1.37 | COCOR_RS10945 | -
5-aminolevulinate hydro-lyase (adding 5-aminolevulinate and cyclizing; porphobilinogen-forming) | 2 5-Aminolevulinate => 2 H2O + H+ + Porphobilinogen | cytosol | 4.2.1.24 | COCOR_RS19260 | -
porphobilinogen:(4-[2-carboxyethyl]-3-[carboxymethyl]pyrrol-2-yl)methyltransferase (hydrolysing) | H2O + 4 Porphobilinogen => 4 NH3 + Hydroxymethylbilane | cytosol | 2.5.1.61, 4.3.1.8 | COCOR_RS26915 | -
Hydroxymethylbilane hydro-lyase(cyclizing) | Hydroxymethylbilane <=> H2O + UroporphyrinogenIII | cytosol | 4.2.1.75 | COCOR_RS26910 | -
Uroporphyrinogen-III carboxy-lyase | 4 H+ + UroporphyrinogenIII <=> 4 CO2 + CoproporphyrinogenIII | cytosol | 4.1.1.37 | COCOR_RS10945 | -
coproporphyrinogen-III:S-adenosyl-L-methionine oxidoreductase(decarboxylating) | 2 S-Adenosyl-L-methionine + CoproporphyrinogenIII <=> 2 CO2 + 2 L-Methionine + ProtoporphyrinogenIX + 2 5'-Deoxyadenosine | cytosol | 1.3.98.3, 1.3.99.22 | COCOR_RS05490 | -
Coproporphyrinogen:oxygen oxidoreductase(decarboxylating) | O2 + 2 H+ + CoproporphyrinogenIII <=> 2 H2O + 2 CO2 + ProtoporphyrinogenIX | cytosol | 1.3.3.3 | COCOR_RS36705 | -
Protoporphyrinogen-IX:oxygen oxidoreductase | 3 O2 + 2 ProtoporphyrinogenIX <=> 6 H2O + 2 Protoporphyrin | cytosol | 1.3.3.4 | COCOR_RS05955 | -
protoheme ferro-lyase (protoporphyrin-forming) | Protoporphyrin + Fe2+ <=> Heme + 2 H+ | cytosol | 4.99.1.1 | COCOR_RS07730 | -
protoheme IX farnesyltransferase | H2O + Heme + Farnesyldiphosphate <=> PPi + H+ + hemeO | cytosol | 2.5.1.- | COCOR_RS11210 | -
S-Adenosyl-L-methionine:uroporphyrin-III C-methyltransferase | 2 S-Adenosyl-L-methionine + UroporphyrinogenIII => 2 S-Adenosyl-homocysteine + H+ + Precorrin 2 | cytosol | 2.1.1.107 | - | -
S-Adenosyl-L-methionine:uroporphyrin-III C-methyltransferase | NAD + Precorrin 2 => NADH + 2 H+ + Sirohydrochlorin | cytosol | 1.3.1.76 | - | -
S-Adenosyl-L-methionine:uroporphyrin-III C-methyltransferase | Sirohydrochlorin + Fe2+ => 2 H+ + Siroheme | cytosol | 4.99.1.4 | - | -
(S)-4-Amino-5-oxopentanoate 4,5-aminomutase | 5-Aminolevulinate <=> L-Glutamate1-semialdehyde | cytosol | 5.4.3.8 | COCOR_RS38040 and COCOR_RS21840 | -
L-glutamate-semialdehyde: NADP+ oxidoreductase(L-glutamyl-tRNA(Glu)-forming) | NADPH + H+ + L-Glutamyl-tRNA-Glu <=> NADP + L-Glutamate1-semialdehyde + tRNA-Glu | cytosol | 1.2.1.70 | COCOR_RS26920 | -
L-Glutamate:tRNA(Glu) ligase (AMP-forming) | ATP + L-Glutamate + tRNA-Glu => PPi + AMP + H+ + L-Glutamyl-tRNA-Glu | cytosol | 6.1.1.17, 6.1.1.24 | COCOR_RS26805 | -
Fe(II):oxygen oxidoreductase | O2 + 4 H+ + 4 Fe2+ <=> 2 H2O + 4 fe3 | cytosol | 1.16.3.1 | COCOR_RS07865 and COCOR_RS03790 | -
ATP:cobinamide Cobeta-adenosyltransferase | ATP + H+ + Cobinamide => Triphosphate + Adenosyl cobinamide | cytosol | 2.5.1.17 | - | -
Adenosyl cobinamide kinase | ATP + Adenosyl cobinamide => ADP + H+ + Adenosyl cobinamide phosphate | cytosol | 2.7.1.156 | - | -
Adenosyl cobinamide phosphate guanyltransferase | GTP + Adenosyl cobinamide phosphate => PPi + H+ + Adenosylcobinamide-GDP | cytosol | 2.7.7.62 | - | -
Adenosylcobalamin 5'-phosphate synthase | alpha-Ribazole + Adenosylcobinamide-GDP => H+ + GMP + Calomide | cytosol | 2.7.8.26 | - | -
Nicotinate-nucleotide:dimethylbenzimidazole phospho-D-ribosyltransferase | Nicotinate ribonucleotide + Dimethylbenzimidazole => H+ + Niacin + alpha-Ribazole 5'-phosphate | cytosol | 2.4.2.21 | - | -
alpha-ribazole 5-phosphate phosphatase | H2O + alpha-Ribazole 5'-phosphate => Phosphate + alpha-Ribazole | cytosol | 3.1.3.73 | - | -

Genes: COCOR_RS10945, COCOR_RS26915, COCOR_RS26910, COCOR_RS26805, COCOR_RS19260, COCOR_RS38040, COCOR_RS21840, COCOR_RS05490, COCOR_RS11210, COCOR_RS36705, COCOR_RS05955, COCOR_RS07865, COCOR_RS03790, COCOR_RS26920, COCOR_RS07730

Subsystem: Porphyrin and chlorophyll metabolism